SRR9274844.asm1 (Gibbons-Lab/2021_microbiome_course_data): Citric Acid Cycle
Organism: an organism or community that the file does not name
19 reactions and 51 genes.
The model file names no subsystems; reactions are grouped by the subsystem or pathway that their identifiers have in BiGG, VMH, KEGG or MetaCyc, so a group may be only a fragment of its pathway.

1. Oxoglutarate dehydrogenase (dihydrolipoamide S-succinyltransferase), EC 2.3.1.61
   Coenzyme A + S Succinyldihydrolipoamide → Dihydrolipoamide + Succinyl-CoA  (cytosol)
   Genes: k141_1644_4
   MetaNetX MNXR95656

2. Succinyl-CoA synthetase (ADP-forming), EC 6.2.1.5
   ATP + Coenzyme A + Succinate ⇌ ADP + Phosphate + Succinyl-CoA  (cytosol)
   Genes: k141_1644_6 or k141_190_13 or (k141_1644_5 and k141_1644_6)
   Rhea 17661, 17662; KEGG R00405; MetaNetX MNXR104635

3. FRD, EC 1.3.5.1
   Flavin adenine dinucleotide reduced + Fumarate → Flavin adenine dinucleotide oxidized + Succinate  (cytosol)
   Genes: (k141_1643_5 and k141_1644_2) or (k141_116_46 and k141_116_47 and k141_116_49)
   Rhea 30343, 30344; KEGG R00408; MetaNetX MNXR99636

4. Fumarate reductase, EC 1.3.99.1
   2-Demethylmenaquinol 8 + Fumarate → 2-Demethylmenaquinone 8 + Succinate  (cytosol)
   Genes: k141_1643_5 or (k141_1643_5 and k141_1644_2) or (k141_116_46 and k141_116_47 and k141_116_48 and k141_116_49) or (k141_1643_3 and k141_1643_4 and k141_1643_5 and k141_1644_2)
   MetaNetX MNXR99639

5. Fumarase, EC 4.2.1.2
   Fumarate + H2O ⇌ L-Malate  (cytosol)
   Genes: k141_116_79 or k141_1642_1 or k141_197_1 or k141_958_110 or k141_966_178 or (k141_1216_18 and k141_958_110) or (k141_958_109 and k141_958_110)
   Rhea 12460, 12461; KEGG R01082; MetaNetX MNXR99705

6. Malate dehydrogenase, EC 1.1.1.299, 1.1.1.37
   L-Malate + Nicotinamide adenine dinucleotide ⇌ H+ + Nicotinamide adenine dinucleotide - reduced + Oxaloacetate  (cytosol)
   Genes: k141_1485_27 or k141_1491_41 or k141_1850_13 or k141_303_56 or k141_305_16
   Rhea 21432, 21433; KEGG R00342; MetaNetX MNXR101439

7. Citrate synthase, EC 2.3.3.1, 2.3.3.16, 2.3.3.3
   Acetyl-CoA + H2O + Oxaloacetate → Citrate + Coenzyme A + H+  (cytosol)
   Genes: k141_1643_1 or k141_1773_15 or k141_966_278
   Rhea 16845, 16846; KEGG R00351; MetaNetX MNXR96920

8. Aconitate hydratase, EC 4.2.1.3
   Citrate ⇌ Isocitrate  (cytosol)
   Genes: k141_1579_30 or k141_1773_14 or k141_1784_19 or k141_966_276
   Rhea 10336, 10337; KEGG R01324; MetaNetX MNXR95384

9. Aconitase (half-reaction B, Isocitrate hydro-lyase), EC 4.2.1.3
   Cis-Aconitate + H2O ⇌ Isocitrate  (cytosol)
   Genes: k141_1579_30 or k141_1773_14 or k141_1784_19
   Rhea 22144, 22145; KEGG R01900; MetaNetX MNXR95387

10. Isocitrate dehydrogenase (NADP), EC 1.1.1.42
   Isocitrate + Nicotinamide adenine dinucleotide phosphate ⇌ 2-Oxoglutarate + CO2 + Nicotinamide adenine dinucleotide phosphate - reduced  (cytosol)
   Genes: k141_1773_13 or k141_455_6 or k141_966_277
   Rhea 19629, 19630; KEGG R00267; MetaNetX MNXR100781

11. 2-Oxogluterate dehydrogenase, EC 1.2.1.52, 1.2.4.2, 1.8.1.4, 2.3.1.61
   2-Oxoglutarate + Coenzyme A + Nicotinamide adenine dinucleotide → CO2 + Nicotinamide adenine dinucleotide - reduced + Succinyl-CoA  (cytosol)
   Genes: (k141_1644_3 and k141_1644_4) or (k141_1784_21 and k141_190_64) or (k141_1644_3 and k141_1644_4 and k141_1784_21) or (k141_1644_3 and k141_1644_4 and k141_647_4)
   Rhea 27786, 27787; KEGG R08549; MetaNetX MNXR95655

12. MNXR84838
   2-Oxoglutarate + Coenzyme A + 2 Oxidized ferredoxin → CO2 + 2 Reduced ferredoxin + H+ + Succinyl-CoA  (cytosol)
   Genes: k141_1644_3 or (k141_190_188 and k141_190_189)

13. 2 oxoglutarate decarboxylase, EC 4.1.1.71
   2-Oxoglutarate + H+ → CO2 + Succinic semialdehyde  (cytosol)
   Genes: k141_1644_3 or k141_248_81 or k141_70_1
   Rhea 10524, 10525; KEGG R00272; MetaNetX MNXR102243

14. Aconitase (half-reaction A, Citrate hydro-lyase), EC 4.2.1.3
   Citrate ⇌ Cis-Aconitate + H2O  (cytosol)
   Genes: k141_1579_30 or k141_1773_14 or k141_1784_19
   Rhea 10228, 10229; KEGG R01325; MetaNetX MNXR95386

15. Citrate lyase, EC 4.1.3.6
   Citrate → Acetate + Oxaloacetate  (cytosol)
   Genes: (k141_273_1 and k141_273_2) or (k141_269_13 and k141_273_1 and k141_273_2) or (k141_269_13 and k141_273_1 and k141_273_2 and k141_273_3)
   Rhea 10760, 10761; KEGG R00362; MetaNetX MNXR96731

16. Malate dehydrogenase (ubiquinone 8 as acceptor)
   L-Malate + Ubiquinone-8 → Oxaloacetate + Ubiquinol-8  (cytosol)
   Genes: k141_248_20
   Rhea 29083, 29084; MetaNetX MNXR101440

17. Malate dehydrogenase (menaquinone 8 as acceptor)
   L-Malate + Menaquinone 8 → Menaquinol 8 + Oxaloacetate  (cytosol)
   Genes: k141_248_20
   Rhea 29087, 29088; MetaNetX MNXR101441

18. Fumarate reductase
   Fumarate + Menaquinol 8 → Menaquinone 8 + Succinate  (cytosol)
   Genes: k141_1643_5 or (k141_1643_5 and k141_1644_2) or (k141_116_46 and k141_116_47 and k141_116_48 and k141_116_49) or (k141_1643_3 and k141_1643_4 and k141_1643_5 and k141_1644_2)
   Rhea 29215, 29216; MetaNetX MNXR99637

19. Succinate dehydrogenase, EC 1.3.5.1
   Flavin adenine dinucleotide reduced + Fumarate → Flavin adenine dinucleotide oxidized + Succinate  (cytosol)
   Genes: k141_1469_16 or k141_382_57 or k141_510_4 or k141_974_33 or (k141_1643_5 and k141_1644_2) or (k141_116_46 and k141_116_47 and k141_116_49) or (k141_1643_3 and k141_1643_4 and k141_1643_5 and k141_1644_2)
   Rhea 30343, 30344; KEGG R00408; MetaNetX MNXR99636

Genes: k141_1579_30, k141_1773_14, k141_1784_19, k141_966_276, k141_1644_3, k141_1644_4, k141_1784_21, k141_190_64, k141_647_4, k141_273_1, k141_273_2, k141_269_13, k141_273_3, k141_1643_1, k141_1773_15, k141_966_278, k141_1643_5, k141_1644_2, k141_116_46, k141_116_47, k141_116_49, k141_116_48, k141_1643_3, k141_1643_4, k141_116_79, k141_1642_1, k141_197_1, k141_958_110, k141_966_178, k141_1216_18, k141_958_109, k141_1773_13, k141_455_6, k141_966_277, k141_190_188, k141_190_189, k141_1485_27, k141_1491_41, k141_1850_13, k141_303_56, k141_305_16, k141_248_20, k141_248_81, k141_70_1, k141_1469_16, k141_382_57, k141_510_4, k141_974_33, k141_1644_6, k141_190_13, k141_1644_5